Model Exported from COBRA Toolbox (emilpaulitz/PCM): Lightreactions (part 40 of 52)
Organism: an organism or community that the file does not name
1629 reactions and 110 genes.

- 2 H2O, water [chloroplast] + 4 H+, proton [chloroplast] + 4 Photon [chloroplast] + 2 Plastoquinone-9 [chloroplast] + 0.0101535 prot_G00236 [chloroplast] + 0.00851752 prot_G00247 [chloroplast] + 0.0043989 prot_G00294 [chloroplast] + 0.00585607 prot_G00357 [chloroplast] + 0.00411388 prot_G00602 [chloroplast] + 0.00354605 prot_G00645 [chloroplast] + 0.00334461 prot_G00899 [chloroplast] + 0.0105954 prot_G00948 [chloroplast] + 0.00747528 prot_G01087 [chloroplast] + 0.0033811 prot_G01591 [chloroplast] + 0.0170967 prot_G01606 [chloroplast] + 0.0118793 prot_G01693 [chloroplast] + 0.0266649 prot_G01737 [chloroplast] + 0.0144323 prot_P56761 [chloroplast] + 0.00342562 prot_P56779 [chloroplast] + 0.00150243 prot_P56781 [chloroplast] + 0.0025454 prot_P56782 [chloroplast] + 0.00239724 prot_P56790 [chloroplast] + 0.00163125 prot_P60129 [chloroplast] + 0.00139477 prot_P61839 [chloroplast] + 0.00161446 prot_P62095 [chloroplast] + 0.00152104 prot_P62100 [chloroplast] + 0.00138054 prot_P62109 [chloroplast] + 0.00172321 prot_P62113 [chloroplast] -> O2, oxygen [chloroplast] + 4 H+, proton [thylakoidLumen] + 2 Plastoquinol-9 [chloroplast]. photosystem II (EC 1.10.3.9), encoded by ATSah_0_CG10660 and ATSah_0_CG10990 and ATSah_0_CG11090 and ATSah_0_CG11420 and ATSah_0_1G15510 and ATSah_0_1G42560 and ATSah_0_1G60130 and ATSah_0_1G70900 and ATSah_0_2G15380 and ATSah_0_2G30860 and ATSah_0_3G30240 and ATSah_0_3G46130 and ATSah_0_4G14820 and AtCg00070 and AtCg00080 and AtCg00220 and AtCg00270 and AtCg00300 and AtCg00550 and AtCg00560 and AtCg00570 and AtCg00580 and AtCg00690 and AtCg00700.
- 2 H2O, water [chloroplast] + 4 H+, proton [chloroplast] + 4 Photon [chloroplast] + 2 Plastoquinone-9 [chloroplast] + 0.0101535 prot_G00236 [chloroplast] + 0.00851752 prot_G00247 [chloroplast] + 0.0043989 prot_G00294 [chloroplast] + 0.00585607 prot_G00357 [chloroplast] + 0.00411388 prot_G00602 [chloroplast] + 0.00354605 prot_G00645 [chloroplast] + 0.00334461 prot_G00899 [chloroplast] + 0.0105954 prot_G00948 [chloroplast] + 0.00747528 prot_G01087 [chloroplast] + 0.0170967 prot_G01637 [chloroplast] + 0.0033811 prot_G01673 [chloroplast] + 0.0118793 prot_G01693 [chloroplast] + 0.0266649 prot_G01737 [chloroplast] + 0.0144323 prot_P56761 [chloroplast] + 0.00342562 prot_P56779 [chloroplast] + 0.00150243 prot_P56781 [chloroplast] + 0.0025454 prot_P56782 [chloroplast] + 0.00239724 prot_P56790 [chloroplast] + 0.00163125 prot_P60129 [chloroplast] + 0.00139477 prot_P61839 [chloroplast] + 0.00161446 prot_P62095 [chloroplast] + 0.00152104 prot_P62100 [chloroplast] + 0.00138054 prot_P62109 [chloroplast] + 0.00172321 prot_P62113 [chloroplast] -> O2, oxygen [chloroplast] + 4 H+, proton [thylakoidLumen] + 2 Plastoquinol-9 [chloroplast]. photosystem II (EC 1.10.3.9), encoded by ATSah_0_CG10660 and ATSah_0_CG10980 and ATSah_0_CG11100 and ATSah_0_CG11420 and ATSah_0_1G15510 and ATSah_0_1G42560 and ATSah_0_1G60130 and ATSah_0_1G70900 and ATSah_0_2G15380 and ATSah_0_2G30860 and ATSah_0_3G30240 and ATSah_0_3G46130 and ATSah_0_4G14820 and AtCg00070 and AtCg00080 and AtCg00220 and AtCg00270 and AtCg00300 and AtCg00550 and AtCg00560 and AtCg00570 and AtCg00580 and AtCg00690 and AtCg00700.
- 2 H2O, water [chloroplast] + 4 H+, proton [chloroplast] + 4 Photon [chloroplast] + 2 Plastoquinone-9 [chloroplast] + 0.0101535 prot_G00236 [chloroplast] + 0.00851752 prot_G00247 [chloroplast] + 0.0043989 prot_G00294 [chloroplast] + 0.00585607 prot_G00357 [chloroplast] + 0.00411388 prot_G00602 [chloroplast] + 0.00354605 prot_G00645 [chloroplast] + 0.00334461 prot_G00899 [chloroplast] + 0.0105954 prot_G00948 [chloroplast] + 0.00747528 prot_G01087 [chloroplast] + 0.0170967 prot_G01606 [chloroplast] + 0.0266649 prot_G01623 [chloroplast] + 0.0033811 prot_G01701 [chloroplast] + 0.0118793 prot_G01719 [chloroplast] + 0.0144323 prot_P56761 [chloroplast] + 0.00342562 prot_P56779 [chloroplast] + 0.00150243 prot_P56781 [chloroplast] + 0.0025454 prot_P56782 [chloroplast] + 0.00239724 prot_P56790 [chloroplast] + 0.00163125 prot_P60129 [chloroplast] + 0.00139477 prot_P61839 [chloroplast] + 0.00161446 prot_P62095 [chloroplast] + 0.00152104 prot_P62100 [chloroplast] + 0.00138054 prot_P62109 [chloroplast] + 0.00172321 prot_P62113 [chloroplast] -> O2, oxygen [chloroplast] + 4 H+, proton [thylakoidLumen] + 2 Plastoquinol-9 [chloroplast]. photosystem II (EC 1.10.3.9), encoded by ATSah_0_CG10560 and ATSah_0_CG10890 and ATSah_0_CG11090 and ATSah_0_CG11620 and ATSah_0_1G15510 and ATSah_0_1G42560 and ATSah_0_1G60130 and ATSah_0_1G70900 and ATSah_0_2G15380 and ATSah_0_2G30860 and ATSah_0_3G30240 and ATSah_0_3G46130 and ATSah_0_4G14820 and AtCg00070 and AtCg00080 and AtCg00220 and AtCg00270 and AtCg00300 and AtCg00550 and AtCg00560 and AtCg00570 and AtCg00580 and AtCg00690 and AtCg00700.
- 2 H2O, water [chloroplast] + 4 H+, proton [chloroplast] + 4 Photon [chloroplast] + 2 Plastoquinone-9 [chloroplast] + 0.0101535 prot_G00236 [chloroplast] + 0.00851752 prot_G00247 [chloroplast] + 0.0043989 prot_G00294 [chloroplast] + 0.00585607 prot_G00357 [chloroplast] + 0.00411388 prot_G00602 [chloroplast] + 0.00354605 prot_G00645 [chloroplast] + 0.00334461 prot_G00899 [chloroplast] + 0.0105954 prot_G00948 [chloroplast] + 0.00747528 prot_G01087 [chloroplast] + 0.0266649 prot_G01623 [chloroplast] + 0.0033811 prot_G01673 [chloroplast] + 0.0170967 prot_G01712 [chloroplast] + 0.0118793 prot_G01719 [chloroplast] + 0.0144323 prot_P56761 [chloroplast] + 0.00342562 prot_P56779 [chloroplast] + 0.00150243 prot_P56781 [chloroplast] + 0.0025454 prot_P56782 [chloroplast] + 0.00239724 prot_P56790 [chloroplast] + 0.00163125 prot_P60129 [chloroplast] + 0.00139477 prot_P61839 [chloroplast] + 0.00161446 prot_P62095 [chloroplast] + 0.00152104 prot_P62100 [chloroplast] + 0.00138054 prot_P62109 [chloroplast] + 0.00172321 prot_P62113 [chloroplast] -> O2, oxygen [chloroplast] + 4 H+, proton [thylakoidLumen] + 2 Plastoquinol-9 [chloroplast]. photosystem II (EC 1.10.3.9), encoded by ATSah_0_CG10560 and ATSah_0_CG10880 and ATSah_0_CG11100 and ATSah_0_CG11620 and ATSah_0_1G15510 and ATSah_0_1G42560 and ATSah_0_1G60130 and ATSah_0_1G70900 and ATSah_0_2G15380 and ATSah_0_2G30860 and ATSah_0_3G30240 and ATSah_0_3G46130 and ATSah_0_4G14820 and AtCg00070 and AtCg00080 and AtCg00220 and AtCg00270 and AtCg00300 and AtCg00550 and AtCg00560 and AtCg00570 and AtCg00580 and AtCg00690 and AtCg00700.
- 2 H2O, water [chloroplast] + 4 H+, proton [chloroplast] + 4 Photon [chloroplast] + 2 Plastoquinone-9 [chloroplast] + 0.0101535 prot_G00236 [chloroplast] + 0.00851752 prot_G00247 [chloroplast] + 0.0043989 prot_G00294 [chloroplast] + 0.00585607 prot_G00357 [chloroplast] + 0.00411388 prot_G00602 [chloroplast] + 0.00354605 prot_G00645 [chloroplast] + 0.00334461 prot_G00899 [chloroplast] + 0.00721216 prot_G00996 [chloroplast] + 0.0106338 prot_G01424 [chloroplast] + 0.0266649 prot_G01579 [chloroplast] + 0.0170967 prot_G01606 [chloroplast] + 0.0033811 prot_G01673 [chloroplast] + 0.0118793 prot_G01719 [chloroplast] + 0.0144323 prot_P56761 [chloroplast] + 0.00342562 prot_P56779 [chloroplast] + 0.00150243 prot_P56781 [chloroplast] + 0.0025454 prot_P56782 [chloroplast] + 0.00239724 prot_P56790 [chloroplast] + 0.00163125 prot_P60129 [chloroplast] + 0.00139477 prot_P61839 [chloroplast] + 0.00161446 prot_P62095 [chloroplast] + 0.00152104 prot_P62100 [chloroplast] + 0.00138054 prot_P62109 [chloroplast] + 0.00172321 prot_P62113 [chloroplast] -> O2, oxygen [chloroplast] + 4 H+, proton [thylakoidLumen] + 2 Plastoquinol-9 [chloroplast]. photosystem II (EC 1.10.3.9), encoded by ATSah_0_CG10480 and ATSah_0_CG11090 and ATSah_0_CG11100 and ATSah_0_CG11620 and ATSah_0_1G15510 and ATSah_0_1G42560 and ATSah_0_1G60130 and ATSah_0_1G70900 and ATSah_0_2G15380 and ATSah_0_2G30860 and ATSah_0_3G30240 and ATSah_0_4G29200 and ATSah_0_5G64760 and AtCg00070 and AtCg00080 and AtCg00220 and AtCg00270 and AtCg00300 and AtCg00550 and AtCg00560 and AtCg00570 and AtCg00580 and AtCg00690 and AtCg00700.
- 2 H2O, water [chloroplast] + 4 H+, proton [chloroplast] + 4 Photon [chloroplast] + 2 Plastoquinone-9 [chloroplast] + 0.0101535 prot_G00236 [chloroplast] + 0.00851752 prot_G00247 [chloroplast] + 0.0043989 prot_G00294 [chloroplast] + 0.00585607 prot_G00357 [chloroplast] + 0.00411388 prot_G00602 [chloroplast] + 0.00354605 prot_G00645 [chloroplast] + 0.00334461 prot_G00899 [chloroplast] + 0.00721216 prot_G00996 [chloroplast] + 0.0106338 prot_G01424 [chloroplast] + 0.0170967 prot_G01606 [chloroplast] + 0.0033811 prot_G01673 [chloroplast] + 0.0118793 prot_G01693 [chloroplast] + 0.0266649 prot_G01748 [chloroplast] + 0.0144323 prot_P56761 [chloroplast] + 0.00342562 prot_P56779 [chloroplast] + 0.00150243 prot_P56781 [chloroplast] + 0.0025454 prot_P56782 [chloroplast] + 0.00239724 prot_P56790 [chloroplast] + 0.00163125 prot_P60129 [chloroplast] + 0.00139477 prot_P61839 [chloroplast] + 0.00161446 prot_P62095 [chloroplast] + 0.00152104 prot_P62100 [chloroplast] + 0.00138054 prot_P62109 [chloroplast] + 0.00172321 prot_P62113 [chloroplast] -> O2, oxygen [chloroplast] + 4 H+, proton [thylakoidLumen] + 2 Plastoquinol-9 [chloroplast]. photosystem II (EC 1.10.3.9), encoded by ATSah_0_CG10210 and ATSah_0_CG11090 and ATSah_0_CG11100 and ATSah_0_CG11420 and ATSah_0_1G15510 and ATSah_0_1G42560 and ATSah_0_1G60130 and ATSah_0_1G70900 and ATSah_0_2G15380 and ATSah_0_2G30860 and ATSah_0_3G30240 and ATSah_0_4G29200 and ATSah_0_5G64760 and AtCg00070 and AtCg00080 and AtCg00220 and AtCg00270 and AtCg00300 and AtCg00550 and AtCg00560 and AtCg00570 and AtCg00580 and AtCg00690 and AtCg00700.
- 2 H2O, water [chloroplast] + 4 H+, proton [chloroplast] + 4 Photon [chloroplast] + 2 Plastoquinone-9 [chloroplast] + 0.0101535 prot_G00236 [chloroplast] + 0.00851752 prot_G00247 [chloroplast] + 0.0043989 prot_G00294 [chloroplast] + 0.00585607 prot_G00357 [chloroplast] + 0.00411388 prot_G00602 [chloroplast] + 0.00354605 prot_G00645 [chloroplast] + 0.00334461 prot_G00899 [chloroplast] + 0.0105954 prot_G00948 [chloroplast] + 0.00747528 prot_G01087 [chloroplast] + 0.0170967 prot_G01637 [chloroplast] + 0.0033811 prot_G01701 [chloroplast] + 0.0118793 prot_G01719 [chloroplast] + 0.0266649 prot_G01737 [chloroplast] + 0.0144323 prot_P56761 [chloroplast] + 0.00342562 prot_P56779 [chloroplast] + 0.00150243 prot_P56781 [chloroplast] + 0.0025454 prot_P56782 [chloroplast] + 0.00239724 prot_P56790 [chloroplast] + 0.00163125 prot_P60129 [chloroplast] + 0.00139477 prot_P61839 [chloroplast] + 0.00161446 prot_P62095 [chloroplast] + 0.00152104 prot_P62100 [chloroplast] + 0.00138054 prot_P62109 [chloroplast] + 0.00172321 prot_P62113 [chloroplast] -> O2, oxygen [chloroplast] + 4 H+, proton [thylakoidLumen] + 2 Plastoquinol-9 [chloroplast]. photosystem II (EC 1.10.3.9), encoded by ATSah_0_CG10660 and ATSah_0_CG10890 and ATSah_0_CG10980 and ATSah_0_CG11620 and ATSah_0_1G15510 and ATSah_0_1G42560 and ATSah_0_1G60130 and ATSah_0_1G70900 and ATSah_0_2G15380 and ATSah_0_2G30860 and ATSah_0_3G30240 and ATSah_0_3G46130 and ATSah_0_4G14820 and AtCg00070 and AtCg00080 and AtCg00220 and AtCg00270 and AtCg00300 and AtCg00550 and AtCg00560 and AtCg00570 and AtCg00580 and AtCg00690 and AtCg00700.
- 2 H2O, water [chloroplast] + 4 H+, proton [chloroplast] + 4 Photon [chloroplast] + 2 Plastoquinone-9 [chloroplast] + 0.0101535 prot_G00236 [chloroplast] + 0.00851752 prot_G00247 [chloroplast] + 0.0043989 prot_G00294 [chloroplast] + 0.00585607 prot_G00357 [chloroplast] + 0.00411388 prot_G00602 [chloroplast] + 0.00354605 prot_G00645 [chloroplast] + 0.00334461 prot_G00899 [chloroplast] + 0.0105954 prot_G00948 [chloroplast] + 0.00747528 prot_G01087 [chloroplast] + 0.0033811 prot_G01591 [chloroplast] + 0.0170967 prot_G01712 [chloroplast] + 0.0118793 prot_G01719 [chloroplast] + 0.0266649 prot_G01737 [chloroplast] + 0.0144323 prot_P56761 [chloroplast] + 0.00342562 prot_P56779 [chloroplast] + 0.00150243 prot_P56781 [chloroplast] + 0.0025454 prot_P56782 [chloroplast] + 0.00239724 prot_P56790 [chloroplast] + 0.00163125 prot_P60129 [chloroplast] + 0.00139477 prot_P61839 [chloroplast] + 0.00161446 prot_P62095 [chloroplast] + 0.00152104 prot_P62100 [chloroplast] + 0.00138054 prot_P62109 [chloroplast] + 0.00172321 prot_P62113 [chloroplast] -> O2, oxygen [chloroplast] + 4 H+, proton [thylakoidLumen] + 2 Plastoquinol-9 [chloroplast]. photosystem II (EC 1.10.3.9), encoded by ATSah_0_CG10660 and ATSah_0_CG10880 and ATSah_0_CG10990 and ATSah_0_CG11620 and ATSah_0_1G15510 and ATSah_0_1G42560 and ATSah_0_1G60130 and ATSah_0_1G70900 and ATSah_0_2G15380 and ATSah_0_2G30860 and ATSah_0_3G30240 and ATSah_0_3G46130 and ATSah_0_4G14820 and AtCg00070 and AtCg00080 and AtCg00220 and AtCg00270 and AtCg00300 and AtCg00550 and AtCg00560 and AtCg00570 and AtCg00580 and AtCg00690 and AtCg00700.
- 2 H2O, water [chloroplast] + 4 H+, proton [chloroplast] + 4 Photon [chloroplast] + 2 Plastoquinone-9 [chloroplast] + 0.0101535 prot_G00236 [chloroplast] + 0.00851752 prot_G00247 [chloroplast] + 0.0043989 prot_G00294 [chloroplast] + 0.00585607 prot_G00357 [chloroplast] + 0.00411388 prot_G00602 [chloroplast] + 0.00354605 prot_G00645 [chloroplast] + 0.00334461 prot_G00899 [chloroplast] + 0.0105954 prot_G00948 [chloroplast] + 0.00747528 prot_G01087 [chloroplast] + 0.0033811 prot_G01591 [chloroplast] + 0.0266649 prot_G01623 [chloroplast] + 0.0170967 prot_G01637 [chloroplast] + 0.0118793 prot_G01719 [chloroplast] + 0.0144323 prot_P56761 [chloroplast] + 0.00342562 prot_P56779 [chloroplast] + 0.00150243 prot_P56781 [chloroplast] + 0.0025454 prot_P56782 [chloroplast] + 0.00239724 prot_P56790 [chloroplast] + 0.00163125 prot_P60129 [chloroplast] + 0.00139477 prot_P61839 [chloroplast] + 0.00161446 prot_P62095 [chloroplast] + 0.00152104 prot_P62100 [chloroplast] + 0.00138054 prot_P62109 [chloroplast] + 0.00172321 prot_P62113 [chloroplast] -> O2, oxygen [chloroplast] + 4 H+, proton [thylakoidLumen] + 2 Plastoquinol-9 [chloroplast]. photosystem II (EC 1.10.3.9), encoded by ATSah_0_CG10560 and ATSah_0_CG10980 and ATSah_0_CG10990 and ATSah_0_CG11620 and ATSah_0_1G15510 and ATSah_0_1G42560 and ATSah_0_1G60130 and ATSah_0_1G70900 and ATSah_0_2G15380 and ATSah_0_2G30860 and ATSah_0_3G30240 and ATSah_0_3G46130 and ATSah_0_4G14820 and AtCg00070 and AtCg00080 and AtCg00220 and AtCg00270 and AtCg00300 and AtCg00550 and AtCg00560 and AtCg00570 and AtCg00580 and AtCg00690 and AtCg00700.
- 2 H2O, water [chloroplast] + 4 H+, proton [chloroplast] + 4 Photon [chloroplast] + 2 Plastoquinone-9 [chloroplast] + 0.0101535 prot_G00236 [chloroplast] + 0.00851752 prot_G00247 [chloroplast] + 0.0043989 prot_G00294 [chloroplast] + 0.00585607 prot_G00357 [chloroplast] + 0.00411388 prot_G00602 [chloroplast] + 0.00354605 prot_G00645 [chloroplast] + 0.00334461 prot_G00899 [chloroplast] + 0.0105954 prot_G00948 [chloroplast] + 0.00747528 prot_G01087 [chloroplast] + 0.0033811 prot_G01591 [chloroplast] + 0.0170967 prot_G01606 [chloroplast] + 0.0118793 prot_G01693 [chloroplast] + 0.0266649 prot_G01722 [chloroplast] + 0.0144323 prot_P56761 [chloroplast] + 0.00342562 prot_P56779 [chloroplast] + 0.00150243 prot_P56781 [chloroplast] + 0.0025454 prot_P56782 [chloroplast] + 0.00239724 prot_P56790 [chloroplast] + 0.00163125 prot_P60129 [chloroplast] + 0.00139477 prot_P61839 [chloroplast] + 0.00161446 prot_P62095 [chloroplast] + 0.00152104 prot_P62100 [chloroplast] + 0.00138054 prot_P62109 [chloroplast] + 0.00172321 prot_P62113 [chloroplast] -> O2, oxygen [chloroplast] + 4 H+, proton [thylakoidLumen] + 2 Plastoquinol-9 [chloroplast]. photosystem II (EC 1.10.3.9), encoded by ATSah_0_CG10620 and ATSah_0_CG10990 and ATSah_0_CG11090 and ATSah_0_CG11420 and ATSah_0_1G15510 and ATSah_0_1G42560 and ATSah_0_1G60130 and ATSah_0_1G70900 and ATSah_0_2G15380 and ATSah_0_2G30860 and ATSah_0_3G30240 and ATSah_0_3G46130 and ATSah_0_4G14820 and AtCg00070 and AtCg00080 and AtCg00220 and AtCg00270 and AtCg00300 and AtCg00550 and AtCg00560 and AtCg00570 and AtCg00580 and AtCg00690 and AtCg00700.
- 2 H2O, water [chloroplast] + 4 H+, proton [chloroplast] + 4 Photon [chloroplast] + 2 Plastoquinone-9 [chloroplast] + 0.0101535 prot_G00236 [chloroplast] + 0.00851752 prot_G00247 [chloroplast] + 0.0043989 prot_G00294 [chloroplast] + 0.00585607 prot_G00357 [chloroplast] + 0.00411388 prot_G00602 [chloroplast] + 0.00354605 prot_G00645 [chloroplast] + 0.00334461 prot_G00899 [chloroplast] + 0.0105954 prot_G00948 [chloroplast] + 0.00747528 prot_G01087 [chloroplast] + 0.0170967 prot_G01637 [chloroplast] + 0.0033811 prot_G01673 [chloroplast] + 0.0118793 prot_G01693 [chloroplast] + 0.0266649 prot_G01722 [chloroplast] + 0.0144323 prot_P56761 [chloroplast] + 0.00342562 prot_P56779 [chloroplast] + 0.00150243 prot_P56781 [chloroplast] + 0.0025454 prot_P56782 [chloroplast] + 0.00239724 prot_P56790 [chloroplast] + 0.00163125 prot_P60129 [chloroplast] + 0.00139477 prot_P61839 [chloroplast] + 0.00161446 prot_P62095 [chloroplast] + 0.00152104 prot_P62100 [chloroplast] + 0.00138054 prot_P62109 [chloroplast] + 0.00172321 prot_P62113 [chloroplast] -> O2, oxygen [chloroplast] + 4 H+, proton [thylakoidLumen] + 2 Plastoquinol-9 [chloroplast]. photosystem II (EC 1.10.3.9), encoded by ATSah_0_CG10620 and ATSah_0_CG10980 and ATSah_0_CG11100 and ATSah_0_CG11420 and ATSah_0_1G15510 and ATSah_0_1G42560 and ATSah_0_1G60130 and ATSah_0_1G70900 and ATSah_0_2G15380 and ATSah_0_2G30860 and ATSah_0_3G30240 and ATSah_0_3G46130 and ATSah_0_4G14820 and AtCg00070 and AtCg00080 and AtCg00220 and AtCg00270 and AtCg00300 and AtCg00550 and AtCg00560 and AtCg00570 and AtCg00580 and AtCg00690 and AtCg00700.
- 2 H2O, water [chloroplast] + 4 H+, proton [chloroplast] + 4 Photon [chloroplast] + 2 Plastoquinone-9 [chloroplast] + 0.0101535 prot_G00236 [chloroplast] + 0.00851752 prot_G00247 [chloroplast] + 0.0043989 prot_G00294 [chloroplast] + 0.00585607 prot_G00357 [chloroplast] + 0.00411388 prot_G00602 [chloroplast] + 0.00354605 prot_G00645 [chloroplast] + 0.00334461 prot_G00899 [chloroplast] + 0.0105954 prot_G00948 [chloroplast] + 0.00747528 prot_G01087 [chloroplast] + 0.0170967 prot_G01637 [chloroplast] + 0.0033811 prot_G01701 [chloroplast] + 0.0118793 prot_G01719 [chloroplast] + 0.0266649 prot_G01722 [chloroplast] + 0.0144323 prot_P56761 [chloroplast] + 0.00342562 prot_P56779 [chloroplast] + 0.00150243 prot_P56781 [chloroplast] + 0.0025454 prot_P56782 [chloroplast] + 0.00239724 prot_P56790 [chloroplast] + 0.00163125 prot_P60129 [chloroplast] + 0.00139477 prot_P61839 [chloroplast] + 0.00161446 prot_P62095 [chloroplast] + 0.00152104 prot_P62100 [chloroplast] + 0.00138054 prot_P62109 [chloroplast] + 0.00172321 prot_P62113 [chloroplast] -> O2, oxygen [chloroplast] + 4 H+, proton [thylakoidLumen] + 2 Plastoquinol-9 [chloroplast]. photosystem II (EC 1.10.3.9), encoded by ATSah_0_CG10620 and ATSah_0_CG10890 and ATSah_0_CG10980 and ATSah_0_CG11620 and ATSah_0_1G15510 and ATSah_0_1G42560 and ATSah_0_1G60130 and ATSah_0_1G70900 and ATSah_0_2G15380 and ATSah_0_2G30860 and ATSah_0_3G30240 and ATSah_0_3G46130 and ATSah_0_4G14820 and AtCg00070 and AtCg00080 and AtCg00220 and AtCg00270 and AtCg00300 and AtCg00550 and AtCg00560 and AtCg00570 and AtCg00580 and AtCg00690 and AtCg00700.
- 2 H2O, water [chloroplast] + 4 H+, proton [chloroplast] + 4 Photon [chloroplast] + 2 Plastoquinone-9 [chloroplast] + 0.0101535 prot_G00236 [chloroplast] + 0.00851752 prot_G00247 [chloroplast] + 0.0043989 prot_G00294 [chloroplast] + 0.00585607 prot_G00357 [chloroplast] + 0.00411388 prot_G00602 [chloroplast] + 0.00354605 prot_G00645 [chloroplast] + 0.00334461 prot_G00899 [chloroplast] + 0.0105954 prot_G00948 [chloroplast] + 0.00747528 prot_G01087 [chloroplast] + 0.0033811 prot_G01591 [chloroplast] + 0.0170967 prot_G01712 [chloroplast] + 0.0118793 prot_G01719 [chloroplast] + 0.0266649 prot_G01722 [chloroplast] + 0.0144323 prot_P56761 [chloroplast] + 0.00342562 prot_P56779 [chloroplast] + 0.00150243 prot_P56781 [chloroplast] + 0.0025454 prot_P56782 [chloroplast] + 0.00239724 prot_P56790 [chloroplast] + 0.00163125 prot_P60129 [chloroplast] + 0.00139477 prot_P61839 [chloroplast] + 0.00161446 prot_P62095 [chloroplast] + 0.00152104 prot_P62100 [chloroplast] + 0.00138054 prot_P62109 [chloroplast] + 0.00172321 prot_P62113 [chloroplast] -> O2, oxygen [chloroplast] + 4 H+, proton [thylakoidLumen] + 2 Plastoquinol-9 [chloroplast]. photosystem II (EC 1.10.3.9), encoded by ATSah_0_CG10620 and ATSah_0_CG10880 and ATSah_0_CG10990 and ATSah_0_CG11620 and ATSah_0_1G15510 and ATSah_0_1G42560 and ATSah_0_1G60130 and ATSah_0_1G70900 and ATSah_0_2G15380 and ATSah_0_2G30860 and ATSah_0_3G30240 and ATSah_0_3G46130 and ATSah_0_4G14820 and AtCg00070 and AtCg00080 and AtCg00220 and AtCg00270 and AtCg00300 and AtCg00550 and AtCg00560 and AtCg00570 and AtCg00580 and AtCg00690 and AtCg00700.
- 2 H2O, water [chloroplast] + 4 H+, proton [chloroplast] + 4 Photon [chloroplast] + 2 Plastoquinone-9 [chloroplast] + 0.0101535 prot_G00236 [chloroplast] + 0.00851752 prot_G00247 [chloroplast] + 0.0043989 prot_G00294 [chloroplast] + 0.00585607 prot_G00357 [chloroplast] + 0.00411388 prot_G00602 [chloroplast] + 0.00354605 prot_G00645 [chloroplast] + 0.00334461 prot_G00899 [chloroplast] + 0.0105954 prot_G00948 [chloroplast] + 0.00747528 prot_G01087 [chloroplast] + 0.0266649 prot_G01579 [chloroplast] + 0.0170967 prot_G01606 [chloroplast] + 0.0033811 prot_G01673 [chloroplast] + 0.0118793 prot_G01693 [chloroplast] + 0.0144323 prot_P56761 [chloroplast] + 0.00342562 prot_P56779 [chloroplast] + 0.00150243 prot_P56781 [chloroplast] + 0.0025454 prot_P56782 [chloroplast] + 0.00239724 prot_P56790 [chloroplast] + 0.00163125 prot_P60129 [chloroplast] + 0.00139477 prot_P61839 [chloroplast] + 0.00161446 prot_P62095 [chloroplast] + 0.00152104 prot_P62100 [chloroplast] + 0.00138054 prot_P62109 [chloroplast] + 0.00172321 prot_P62113 [chloroplast] -> O2, oxygen [chloroplast] + 4 H+, proton [thylakoidLumen] + 2 Plastoquinol-9 [chloroplast]. photosystem II (EC 1.10.3.9), encoded by ATSah_0_CG10480 and ATSah_0_CG11090 and ATSah_0_CG11100 and ATSah_0_CG11420 and ATSah_0_1G15510 and ATSah_0_1G42560 and ATSah_0_1G60130 and ATSah_0_1G70900 and ATSah_0_2G15380 and ATSah_0_2G30860 and ATSah_0_3G30240 and ATSah_0_3G46130 and ATSah_0_4G14820 and AtCg00070 and AtCg00080 and AtCg00220 and AtCg00270 and AtCg00300 and AtCg00550 and AtCg00560 and AtCg00570 and AtCg00580 and AtCg00690 and AtCg00700.
- 2 H2O, water [chloroplast] + 4 H+, proton [chloroplast] + 4 Photon [chloroplast] + 2 Plastoquinone-9 [chloroplast] + 0.0101535 prot_G00236 [chloroplast] + 0.00851752 prot_G00247 [chloroplast] + 0.0043989 prot_G00294 [chloroplast] + 0.00585607 prot_G00357 [chloroplast] + 0.00411388 prot_G00602 [chloroplast] + 0.00354605 prot_G00645 [chloroplast] + 0.00334461 prot_G00899 [chloroplast] + 0.0105954 prot_G00948 [chloroplast] + 0.00747528 prot_G01087 [chloroplast] + 0.0266649 prot_G01579 [chloroplast] + 0.0170967 prot_G01606 [chloroplast] + 0.0033811 prot_G01701 [chloroplast] + 0.0118793 prot_G01719 [chloroplast] + 0.0144323 prot_P56761 [chloroplast] + 0.00342562 prot_P56779 [chloroplast] + 0.00150243 prot_P56781 [chloroplast] + 0.0025454 prot_P56782 [chloroplast] + 0.00239724 prot_P56790 [chloroplast] + 0.00163125 prot_P60129 [chloroplast] + 0.00139477 prot_P61839 [chloroplast] + 0.00161446 prot_P62095 [chloroplast] + 0.00152104 prot_P62100 [chloroplast] + 0.00138054 prot_P62109 [chloroplast] + 0.00172321 prot_P62113 [chloroplast] -> O2, oxygen [chloroplast] + 4 H+, proton [thylakoidLumen] + 2 Plastoquinol-9 [chloroplast]. photosystem II (EC 1.10.3.9), encoded by ATSah_0_CG10480 and ATSah_0_CG10890 and ATSah_0_CG11090 and ATSah_0_CG11620 and ATSah_0_1G15510 and ATSah_0_1G42560 and ATSah_0_1G60130 and ATSah_0_1G70900 and ATSah_0_2G15380 and ATSah_0_2G30860 and ATSah_0_3G30240 and ATSah_0_3G46130 and ATSah_0_4G14820 and AtCg00070 and AtCg00080 and AtCg00220 and AtCg00270 and AtCg00300 and AtCg00550 and AtCg00560 and AtCg00570 and AtCg00580 and AtCg00690 and AtCg00700.
- 2 H2O, water [chloroplast] + 4 H+, proton [chloroplast] + 4 Photon [chloroplast] + 2 Plastoquinone-9 [chloroplast] + 0.0101535 prot_G00236 [chloroplast] + 0.00851752 prot_G00247 [chloroplast] + 0.0043989 prot_G00294 [chloroplast] + 0.00585607 prot_G00357 [chloroplast] + 0.00411388 prot_G00602 [chloroplast] + 0.00354605 prot_G00645 [chloroplast] + 0.00334461 prot_G00899 [chloroplast] + 0.0105954 prot_G00948 [chloroplast] + 0.00747528 prot_G01087 [chloroplast] + 0.0266649 prot_G01579 [chloroplast] + 0.0033811 prot_G01673 [chloroplast] + 0.0170967 prot_G01712 [chloroplast] + 0.0118793 prot_G01719 [chloroplast] + 0.0144323 prot_P56761 [chloroplast] + 0.00342562 prot_P56779 [chloroplast] + 0.00150243 prot_P56781 [chloroplast] + 0.0025454 prot_P56782 [chloroplast] + 0.00239724 prot_P56790 [chloroplast] + 0.00163125 prot_P60129 [chloroplast] + 0.00139477 prot_P61839 [chloroplast] + 0.00161446 prot_P62095 [chloroplast] + 0.00152104 prot_P62100 [chloroplast] + 0.00138054 prot_P62109 [chloroplast] + 0.00172321 prot_P62113 [chloroplast] -> O2, oxygen [chloroplast] + 4 H+, proton [thylakoidLumen] + 2 Plastoquinol-9 [chloroplast]. photosystem II (EC 1.10.3.9), encoded by ATSah_0_CG10480 and ATSah_0_CG10880 and ATSah_0_CG11100 and ATSah_0_CG11620 and ATSah_0_1G15510 and ATSah_0_1G42560 and ATSah_0_1G60130 and ATSah_0_1G70900 and ATSah_0_2G15380 and ATSah_0_2G30860 and ATSah_0_3G30240 and ATSah_0_3G46130 and ATSah_0_4G14820 and AtCg00070 and AtCg00080 and AtCg00220 and AtCg00270 and AtCg00300 and AtCg00550 and AtCg00560 and AtCg00570 and AtCg00580 and AtCg00690 and AtCg00700.
- 2 H2O, water [chloroplast] + 4 H+, proton [chloroplast] + 4 Photon [chloroplast] + 2 Plastoquinone-9 [chloroplast] + 0.0101535 prot_G00236 [chloroplast] + 0.00851752 prot_G00247 [chloroplast] + 0.0043989 prot_G00294 [chloroplast] + 0.00585607 prot_G00357 [chloroplast] + 0.00411388 prot_G00602 [chloroplast] + 0.00354605 prot_G00645 [chloroplast] + 0.00334461 prot_G00899 [chloroplast] + 0.00721216 prot_G00996 [chloroplast] + 0.0106338 prot_G01424 [chloroplast] + 0.0118793 prot_G01693 [chloroplast] + 0.0033811 prot_G01701 [chloroplast] + 0.0170967 prot_G01712 [chloroplast] + 0.0266649 prot_G01722 [chloroplast] + 0.0144323 prot_P56761 [chloroplast] + 0.00342562 prot_P56779 [chloroplast] + 0.00150243 prot_P56781 [chloroplast] + 0.0025454 prot_P56782 [chloroplast] + 0.00239724 prot_P56790 [chloroplast] + 0.00163125 prot_P60129 [chloroplast] + 0.00139477 prot_P61839 [chloroplast] + 0.00161446 prot_P62095 [chloroplast] + 0.00152104 prot_P62100 [chloroplast] + 0.00138054 prot_P62109 [chloroplast] + 0.00172321 prot_P62113 [chloroplast] -> O2, oxygen [chloroplast] + 4 H+, proton [thylakoidLumen] + 2 Plastoquinol-9 [chloroplast]. photosystem II (EC 1.10.3.9), encoded by ATSah_0_CG10620 and ATSah_0_CG10880 and ATSah_0_CG10890 and ATSah_0_CG11420 and ATSah_0_1G15510 and ATSah_0_1G42560 and ATSah_0_1G60130 and ATSah_0_1G70900 and ATSah_0_2G15380 and ATSah_0_2G30860 and ATSah_0_3G30240 and ATSah_0_4G29200 and ATSah_0_5G64760 and AtCg00070 and AtCg00080 and AtCg00220 and AtCg00270 and AtCg00300 and AtCg00550 and AtCg00560 and AtCg00570 and AtCg00580 and AtCg00690 and AtCg00700.
- 2 H2O, water [chloroplast] + 4 H+, proton [chloroplast] + 4 Photon [chloroplast] + 2 Plastoquinone-9 [chloroplast] + 0.0101535 prot_G00236 [chloroplast] + 0.00851752 prot_G00247 [chloroplast] + 0.0043989 prot_G00294 [chloroplast] + 0.00585607 prot_G00357 [chloroplast] + 0.00411388 prot_G00602 [chloroplast] + 0.00354605 prot_G00645 [chloroplast] + 0.00334461 prot_G00899 [chloroplast] + 0.0105954 prot_G00948 [chloroplast] + 0.00747528 prot_G01087 [chloroplast] + 0.0266649 prot_G01579 [chloroplast] + 0.0033811 prot_G01591 [chloroplast] + 0.0170967 prot_G01637 [chloroplast] + 0.0118793 prot_G01719 [chloroplast] + 0.0144323 prot_P56761 [chloroplast] + 0.00342562 prot_P56779 [chloroplast] + 0.00150243 prot_P56781 [chloroplast] + 0.0025454 prot_P56782 [chloroplast] + 0.00239724 prot_P56790 [chloroplast] + 0.00163125 prot_P60129 [chloroplast] + 0.00139477 prot_P61839 [chloroplast] + 0.00161446 prot_P62095 [chloroplast] + 0.00152104 prot_P62100 [chloroplast] + 0.00138054 prot_P62109 [chloroplast] + 0.00172321 prot_P62113 [chloroplast] -> O2, oxygen [chloroplast] + 4 H+, proton [thylakoidLumen] + 2 Plastoquinol-9 [chloroplast]. photosystem II (EC 1.10.3.9), encoded by ATSah_0_CG10480 and ATSah_0_CG10980 and ATSah_0_CG10990 and ATSah_0_CG11620 and ATSah_0_1G15510 and ATSah_0_1G42560 and ATSah_0_1G60130 and ATSah_0_1G70900 and ATSah_0_2G15380 and ATSah_0_2G30860 and ATSah_0_3G30240 and ATSah_0_3G46130 and ATSah_0_4G14820 and AtCg00070 and AtCg00080 and AtCg00220 and AtCg00270 and AtCg00300 and AtCg00550 and AtCg00560 and AtCg00570 and AtCg00580 and AtCg00690 and AtCg00700.
- 2 H2O, water [chloroplast] + 4 H+, proton [chloroplast] + 4 Photon [chloroplast] + 2 Plastoquinone-9 [chloroplast] + 0.0101535 prot_G00236 [chloroplast] + 0.00851752 prot_G00247 [chloroplast] + 0.0043989 prot_G00294 [chloroplast] + 0.00585607 prot_G00357 [chloroplast] + 0.00411388 prot_G00602 [chloroplast] + 0.00354605 prot_G00645 [chloroplast] + 0.00334461 prot_G00899 [chloroplast] + 0.0105954 prot_G00948 [chloroplast] + 0.00747528 prot_G01087 [chloroplast] + 0.0170967 prot_G01606 [chloroplast] + 0.0118793 prot_G01693 [chloroplast] + 0.0033811 prot_G01701 [chloroplast] + 0.0266649 prot_G01737 [chloroplast] + 0.0144323 prot_P56761 [chloroplast] + 0.00342562 prot_P56779 [chloroplast] + 0.00150243 prot_P56781 [chloroplast] + 0.0025454 prot_P56782 [chloroplast] + 0.00239724 prot_P56790 [chloroplast] + 0.00163125 prot_P60129 [chloroplast] + 0.00139477 prot_P61839 [chloroplast] + 0.00161446 prot_P62095 [chloroplast] + 0.00152104 prot_P62100 [chloroplast] + 0.00138054 prot_P62109 [chloroplast] + 0.00172321 prot_P62113 [chloroplast] -> O2, oxygen [chloroplast] + 4 H+, proton [thylakoidLumen] + 2 Plastoquinol-9 [chloroplast]. photosystem II (EC 1.10.3.9), encoded by ATSah_0_CG10660 and ATSah_0_CG10890 and ATSah_0_CG11090 and ATSah_0_CG11420 and ATSah_0_1G15510 and ATSah_0_1G42560 and ATSah_0_1G60130 and ATSah_0_1G70900 and ATSah_0_2G15380 and ATSah_0_2G30860 and ATSah_0_3G30240 and ATSah_0_3G46130 and ATSah_0_4G14820 and AtCg00070 and AtCg00080 and AtCg00220 and AtCg00270 and AtCg00300 and AtCg00550 and AtCg00560 and AtCg00570 and AtCg00580 and AtCg00690 and AtCg00700.
- 2 H2O, water [chloroplast] + 4 H+, proton [chloroplast] + 4 Photon [chloroplast] + 2 Plastoquinone-9 [chloroplast] + 0.0101535 prot_G00236 [chloroplast] + 0.00851752 prot_G00247 [chloroplast] + 0.0043989 prot_G00294 [chloroplast] + 0.00585607 prot_G00357 [chloroplast] + 0.00411388 prot_G00602 [chloroplast] + 0.00354605 prot_G00645 [chloroplast] + 0.00334461 prot_G00899 [chloroplast] + 0.0105954 prot_G00948 [chloroplast] + 0.00747528 prot_G01087 [chloroplast] + 0.0033811 prot_G01673 [chloroplast] + 0.0118793 prot_G01693 [chloroplast] + 0.0170967 prot_G01712 [chloroplast] + 0.0266649 prot_G01737 [chloroplast] + 0.0144323 prot_P56761 [chloroplast] + 0.00342562 prot_P56779 [chloroplast] + 0.00150243 prot_P56781 [chloroplast] + 0.0025454 prot_P56782 [chloroplast] + 0.00239724 prot_P56790 [chloroplast] + 0.00163125 prot_P60129 [chloroplast] + 0.00139477 prot_P61839 [chloroplast] + 0.00161446 prot_P62095 [chloroplast] + 0.00152104 prot_P62100 [chloroplast] + 0.00138054 prot_P62109 [chloroplast] + 0.00172321 prot_P62113 [chloroplast] -> O2, oxygen [chloroplast] + 4 H+, proton [thylakoidLumen] + 2 Plastoquinol-9 [chloroplast]. photosystem II (EC 1.10.3.9), encoded by ATSah_0_CG10660 and ATSah_0_CG10880 and ATSah_0_CG11100 and ATSah_0_CG11420 and ATSah_0_1G15510 and ATSah_0_1G42560 and ATSah_0_1G60130 and ATSah_0_1G70900 and ATSah_0_2G15380 and ATSah_0_2G30860 and ATSah_0_3G30240 and ATSah_0_3G46130 and ATSah_0_4G14820 and AtCg00070 and AtCg00080 and AtCg00220 and AtCg00270 and AtCg00300 and AtCg00550 and AtCg00560 and AtCg00570 and AtCg00580 and AtCg00690 and AtCg00700.
- 2 H2O, water [chloroplast] + 4 H+, proton [chloroplast] + 4 Photon [chloroplast] + 2 Plastoquinone-9 [chloroplast] + 0.0101535 prot_G00236 [chloroplast] + 0.00851752 prot_G00247 [chloroplast] + 0.0043989 prot_G00294 [chloroplast] + 0.00585607 prot_G00357 [chloroplast] + 0.00411388 prot_G00602 [chloroplast] + 0.00354605 prot_G00645 [chloroplast] + 0.00334461 prot_G00899 [chloroplast] + 0.0105954 prot_G00948 [chloroplast] + 0.00747528 prot_G01087 [chloroplast] + 0.0033811 prot_G01591 [chloroplast] + 0.0170967 prot_G01606 [chloroplast] + 0.0266649 prot_G01623 [chloroplast] + 0.0118793 prot_G01693 [chloroplast] + 0.0144323 prot_P56761 [chloroplast] + 0.00342562 prot_P56779 [chloroplast] + 0.00150243 prot_P56781 [chloroplast] + 0.0025454 prot_P56782 [chloroplast] + 0.00239724 prot_P56790 [chloroplast] + 0.00163125 prot_P60129 [chloroplast] + 0.00139477 prot_P61839 [chloroplast] + 0.00161446 prot_P62095 [chloroplast] + 0.00152104 prot_P62100 [chloroplast] + 0.00138054 prot_P62109 [chloroplast] + 0.00172321 prot_P62113 [chloroplast] -> O2, oxygen [chloroplast] + 4 H+, proton [thylakoidLumen] + 2 Plastoquinol-9 [chloroplast]. photosystem II (EC 1.10.3.9), encoded by ATSah_0_CG10560 and ATSah_0_CG10990 and ATSah_0_CG11090 and ATSah_0_CG11420 and ATSah_0_1G15510 and ATSah_0_1G42560 and ATSah_0_1G60130 and ATSah_0_1G70900 and ATSah_0_2G15380 and ATSah_0_2G30860 and ATSah_0_3G30240 and ATSah_0_3G46130 and ATSah_0_4G14820 and AtCg00070 and AtCg00080 and AtCg00220 and AtCg00270 and AtCg00300 and AtCg00550 and AtCg00560 and AtCg00570 and AtCg00580 and AtCg00690 and AtCg00700.
- 2 H2O, water [chloroplast] + 4 H+, proton [chloroplast] + 4 Photon [chloroplast] + 2 Plastoquinone-9 [chloroplast] + 0.0101535 prot_G00236 [chloroplast] + 0.00851752 prot_G00247 [chloroplast] + 0.0043989 prot_G00294 [chloroplast] + 0.00585607 prot_G00357 [chloroplast] + 0.00411388 prot_G00602 [chloroplast] + 0.00354605 prot_G00645 [chloroplast] + 0.00334461 prot_G00899 [chloroplast] + 0.0105954 prot_G00948 [chloroplast] + 0.00747528 prot_G01087 [chloroplast] + 0.0266649 prot_G01623 [chloroplast] + 0.0170967 prot_G01637 [chloroplast] + 0.0033811 prot_G01673 [chloroplast] + 0.0118793 prot_G01693 [chloroplast] + 0.0144323 prot_P56761 [chloroplast] + 0.00342562 prot_P56779 [chloroplast] + 0.00150243 prot_P56781 [chloroplast] + 0.0025454 prot_P56782 [chloroplast] + 0.00239724 prot_P56790 [chloroplast] + 0.00163125 prot_P60129 [chloroplast] + 0.00139477 prot_P61839 [chloroplast] + 0.00161446 prot_P62095 [chloroplast] + 0.00152104 prot_P62100 [chloroplast] + 0.00138054 prot_P62109 [chloroplast] + 0.00172321 prot_P62113 [chloroplast] -> O2, oxygen [chloroplast] + 4 H+, proton [thylakoidLumen] + 2 Plastoquinol-9 [chloroplast]. photosystem II (EC 1.10.3.9), encoded by ATSah_0_CG10560 and ATSah_0_CG10980 and ATSah_0_CG11100 and ATSah_0_CG11420 and ATSah_0_1G15510 and ATSah_0_1G42560 and ATSah_0_1G60130 and ATSah_0_1G70900 and ATSah_0_2G15380 and ATSah_0_2G30860 and ATSah_0_3G30240 and ATSah_0_3G46130 and ATSah_0_4G14820 and AtCg00070 and AtCg00080 and AtCg00220 and AtCg00270 and AtCg00300 and AtCg00550 and AtCg00560 and AtCg00570 and AtCg00580 and AtCg00690 and AtCg00700.
- 2 H2O, water [chloroplast] + 4 H+, proton [chloroplast] + 4 Photon [chloroplast] + 2 Plastoquinone-9 [chloroplast] + 0.0101535 prot_G00236 [chloroplast] + 0.00851752 prot_G00247 [chloroplast] + 0.0043989 prot_G00294 [chloroplast] + 0.00585607 prot_G00357 [chloroplast] + 0.00411388 prot_G00602 [chloroplast] + 0.00354605 prot_G00645 [chloroplast] + 0.00334461 prot_G00899 [chloroplast] + 0.0105954 prot_G00948 [chloroplast] + 0.00747528 prot_G01087 [chloroplast] + 0.0033811 prot_G01591 [chloroplast] + 0.0170967 prot_G01637 [chloroplast] + 0.0118793 prot_G01693 [chloroplast] + 0.0266649 prot_G01737 [chloroplast] + 0.0144323 prot_P56761 [chloroplast] + 0.00342562 prot_P56779 [chloroplast] + 0.00150243 prot_P56781 [chloroplast] + 0.0025454 prot_P56782 [chloroplast] + 0.00239724 prot_P56790 [chloroplast] + 0.00163125 prot_P60129 [chloroplast] + 0.00139477 prot_P61839 [chloroplast] + 0.00161446 prot_P62095 [chloroplast] + 0.00152104 prot_P62100 [chloroplast] + 0.00138054 prot_P62109 [chloroplast] + 0.00172321 prot_P62113 [chloroplast] -> O2, oxygen [chloroplast] + 4 H+, proton [thylakoidLumen] + 2 Plastoquinol-9 [chloroplast]. photosystem II (EC 1.10.3.9), encoded by ATSah_0_CG10660 and ATSah_0_CG10980 and ATSah_0_CG10990 and ATSah_0_CG11420 and ATSah_0_1G15510 and ATSah_0_1G42560 and ATSah_0_1G60130 and ATSah_0_1G70900 and ATSah_0_2G15380 and ATSah_0_2G30860 and ATSah_0_3G30240 and ATSah_0_3G46130 and ATSah_0_4G14820 and AtCg00070 and AtCg00080 and AtCg00220 and AtCg00270 and AtCg00300 and AtCg00550 and AtCg00560 and AtCg00570 and AtCg00580 and AtCg00690 and AtCg00700.